Published model iSO783: genome-scale metabolic model of Shewanella oneidensis MR-1

The model has 870 reactions, 713 metabolites and 783 genes. Metabolites by compartment: cytoplasm 616, extracellular 97.
The model file names no subsystems; reactions are grouped by the subsystem or pathway that their identifiers have in BiGG, VMH, KEGG or MetaCyc, so a group may be only a fragment of its pathway.

Subsystems (reactions, genes):
- Reactions with no subsystem: 130, 158
- Transport: 95, 166
- Cofactor and Prosthetic Group Biosynthesis: 88, 91
- Nucleotide Salvage Pathway: 79, 33
- Exchange/demand reaction: 60, 0
- Exchange and demand reactions: 35, 0
- Arginine and proline metabolism: 32, 26
- Transport, extracellular: 30, 37
- Alternate Carbon Metabolism: 27, 26
- Cell Envelope Biosynthesis: 27, 22
- Purine and Pyrimidine Biosynthesis: 21, 19
- tRNA charging: 20, 22
- Valine, leucine, and isoleucine metabolism: 16, 14
- Tyrosine, Tryptophan, and Phenylalanine Metabolism: 14, 12
- Glycolysis / Gluconeogenesis: 14, 19
- Threonine and Lysine Metabolism: 13, 16
- Histidine metabolism: 12, 11
- Lipopolysaccharide Biosynthesis / Recycling: 12, 11
- Membrane Lipid Metabolism: 11, 13
- Methionine Metabolism: 10, 11
- Cysteine Metabolism: 9, 13
- Folate Metabolism: 8, 10
- Pyruvate metabolism: 7, 9
- Citric Acid Cycle: 7, 9
- Alanine and Aspartate Metabolism: 6, 7
- Pentose phosphate pathway: 6, 5
- Glycine and Serine Metabolism: 6, 6
- Anaplerotic Reactions: 6, 7
- Oxidative Phosphorylation: 5, 15
- Glycerophospholipid metabolism: 4, 2
- Valine, leucine and isoleucine degradation: 4, 7
- Nucleotide interconversion: 3, 3
- Terpenoid backbone biosynthesis: 3, 2
- Glutamate metabolism: 3, 7
- Amino Acid Metabolism: 2, 3
- Cell Wall/Membrane/Envelope Metabolism: 2, 1
- Glyoxylate and dicarboxylate metabolism: 2, 0
- Methylglyoxal Metabolism: 2, 2
- Purine synthesis: 2, 2
- Fatty Acid Metabolism: 1, 1
- Membrane Metabolism: 1, 1
- Murein Recycling: 1, 1
- Peptidoglycan biosynthesis: 1, 1
- ATP-driven transport: 1, 3
- Biomass and maintenance functions: 1, 0
- Fatty acid synthesis: 1, 6
- ROS Detoxification: 1, 3
- Coenzymes and prosthetic groups: 1, 1
- Folate biosynthesis: 1, 1
- Tetrahydramethanopterin Biosynthesis: 1, 1
- Cholesterol metabolism: 1, 1
- Heme synthesis: 1, 1
- Galactose metabolism: 1, 1
- Glycine, serine, alanine, and threonine metabolism: 1, 1
- Glutathione metabolism: 1, 1
- Riboflavin metabolism: 1, 2
- Lipids: 1, 1
- Butanoate metabolism: 1, 1
- Teichoic acid biosynthesis: 1, 1
- Carbohydrates and related molecules: 1, 1
- Cell wall: 1, 2
- Ubiquinone and other terpenoid-quinone biosynthesis: 1, 1
- Polyprenyl Metabolism: 1, 1
- Amino acids and related molecules: 1, 1
- Membrane bioenergetics: 1, 1
- Vitamin B6 metabolism: 1, 1
- Phenylalanine metabolism: 1, 1
- Vitamins and Cofactor Biosynthesis: 1, 1
- Pentose and glucuronate interconversions: 1, 1
- Translation: 1, 4
- Selenoamino acid metabolism: 1, 1
- Tyrosine metabolism: 1, 1
- Sulfur metabolism: 1, 1
- Transport, Vacuolar: 1, 2
- Aminosugars metabolism: 1, 1
- Pyrimidine metabolism: 1, 1

Biomass reaction Biomass: 6.9e-05 12dag3p [cytoplasm] + 0.123001 12dgr [cytoplasm] + 0.05 5mthf [cytoplasm] + 5e-05 accoa [cytoplasm] + 0.010152 agpe [cytoplasm] + 0.000421 agpg [cytoplasm] + 0.001 amp [cytoplasm] + 220.22 atp [cytoplasm] + 6e-06 coa [cytoplasm] + 0.001608 dna_Son [cytoplasm] + 5e-05 fad [cytoplasm] + 0.472431 glycogen [cytoplasm] + 220.22 h2o [cytoplasm] + 0.01114 lps_SO [cytoplasm] + 0.00215 nad [cytoplasm] + 5e-05 nadh [cytoplasm] + 0.00013 nadp [cytoplasm] + 0.0004 nadph [cytoplasm] + 0.069393 pe [cytoplasm] + 0.027781 peptx [extracellular] + 0.020076 pgly [cytoplasm] + 0.000487 protein Son aerobic [cytoplasm] + 0.035 ptrc [cytoplasm] + 0.002818 rna_Son [cytoplasm] + 0.007 spmd [cytoplasm] + 3e-06 succoa [cytoplasm] + 0.003 udpg [cytoplasm] => 220.22 adp [cytoplasm] + 220.22 h [cytoplasm] + 220.22 pi [cytoplasm]